# De Novo Triacylglycerol Biosynthesis TG(a-25:0/a-15:0/i-19:0) (SMP0103512, PW104552)

Organism: Mus musculus
Category: Metabolite Pathway / Metabolic
Propagated by homology from SMP0039165

## Description
A triglyceride (TG, triacylglycerol, TAG, or triacylglyceride) is an ester derived from glycerol and three fatty acids. Triglycerides are the main constituents of body fat in humans and other animals, as well as vegetable fat. They are also present in the blood to enable the bidirectional transference of adipose fat and blood glucose from the liver, and are a major component of human skin oils (Wikipedia). De novo biosynthesis of triglycerides is also known as the phosphatidic acid pathway, and it is mainly associated with the liver and adipose tissue. All membrane-localized enzymes are coloured dark green in the image. First, dihydroxyacetone phosphate (or glycerone phosphate) from glycolysis is used by the cytosolic enzyme glycerol-3-phosphate dehydrogenase [NAD(+)] to synthesize sn-glycerol 3-phosphate. Second, the mitochondrial outer membrane enzyme glycerol-3-phosphate acyltransferase esterifies an acyl-group to the sn-1 position of sn-glycerol 3-phosphate to form 1-acyl-sn-glycerol 3-phosphate (lysophosphatidic acid or LPA). The next three steps are localized to the endoplasmic reticulum membrane. The enzyme 1-acyl-sn-glycerol-3-phosphate acyltransferase converts LPA into phosphatidic acid (1,2-diacyl-sn-glycerol 3-phosphate) by esterifying an acyl-group to the sn-2 position of the glycerol backbone. Next, magnesium-dependent phosphatidate phosphatase catalyzes the conversion of phosphatidic acid into diacylglycerol. Last, the enzyme diacylglycerol O-acyltransferase synthesizes triacylglycerol from diacylglycerol and a fatty acyl-CoA.

## Reactions and transport
1. NADH + Dihydroxyacetone phosphate + Hydrogen Ion => NAD + Glycerol 3-phosphate; enzyme: Glycerol-3-phosphate dehydrogenase [NAD(+)], cytoplasmic (Gpd1)
2. Anteisopentacosanoyl-CoA + Glycerol 3-phosphate => Coenzyme A + LPA(a-25:0/0:0); enzyme: Glycerol-3-phosphate acyltransferase 1, mitochondrial (Gpam)
3. Transport: LPA(a-25:0/0:0) [Mitochondrial Outer Membrane] => LPA(a-25:0/0:0) [Endoplasmic Reticulum Membrane]
4. LPA(a-25:0/0:0) + Anteisopentadecanoyl-CoA => Coenzyme A + PA(a-25:0/a-15:0); enzyme: 1-acyl-sn-glycerol-3-phosphate acyltransferase beta (Agpat2)
5. Water + PA(a-25:0/a-15:0) => DG(a-25:0/a-15:0/0:0) + Phosphate; enzyme: Phosphatidate phosphatase LPIN1 (Lpin1)
6. Isononadecanoyl-CoA + DG(a-25:0/a-15:0/0:0) => Coenzyme A + TG(a-25:0/a-15:0/i-19:0); enzyme: Diacylglycerol O-acyltransferase 1 (Dgat1)

## Linked pathways
Glycolysis via Dihydroxyacetone phosphate

## Proteins
Diacylglycerol O-acyltransferase 1 (Dgat1, Q9Z2A7); Glycerol-3-phosphate acyltransferase 1, mitochondrial (Gpam, Q61586); Phosphatidate phosphatase LPIN1 (Lpin1, Q91ZP3); 1-acyl-sn-glycerol-3-phosphate acyltransferase beta (Agpat2, Q8K3K7); Glycerol-3-phosphate dehydrogenase [NAD(+)], cytoplasmic (Gpd1, P13707)

## Metabolites
Anteisopentacosanoyl-CoA; Anteisopentadecanoyl-CoA; Coenzyme A; DG(a-25:0/a-15:0/0:0); Dihydroxyacetone phosphate; Glycerol 3-phosphate; Hydrogen Ion; Isononadecanoyl-CoA; LPA(a-25:0/0:0); NAD; NADH; PA(a-25:0/a-15:0); Phosphate; TG(a-25:0/a-15:0/i-19:0); Water

## References
PMID 8944226, PMID 3027100, PMID 3755721, PMID 3015943, PMID 11792863, PMID 11138012, PMID 16141072